One subsystem of AGORA2 Streptococcus pneumoniae GA58771, a genome-scale metabolic model of Streptococcus pneumoniae GA58771, version 2.01: 53 reactions and 25 genes.

1. Adenylate Kinase, EC 2.7.4.3
   AMP + ATP <=> 2 ADP  (cytosol)
   Genes: 1105121.3.247_17.peg

2. adenylate kinase (Inorganic triphosphate), EC 2.7.4.3
   AMP + triphosphate(5-) <=> ADP + Diphosphate  (cytosol)
   Genes: CN44_RS04465

3. Adentylate Kinase (GTP), EC 2.7.4.10, 2.7.4.4
   AMP + GTP <=> ADP + GDP  (cytosol)
   Genes: 1105121.3.247_17.peg

4. Adenylate Cyclase, EC 4.6.1.1
   ATP => 3,5-cyclic AMP(1-) + Diphosphate  (cytosol)
   Genes: CN44_RS11045 or CN44_RS11045

5. ADPribose Diphosphatase, EC 3.6.1.13
   ADPribose + H2O => AMP + 2 H+ + alpha-D-Ribose 5-phosphate  (cytosol)
   Genes: CN44_RS08830

6. 3, 5-Bisphosphate Nucleotidase, EC 3.1.3.7, 3.1.3.97
   H2O + adenosine 3,5-bismonophosphate(4-) => AMP + phosphate  (cytosol)

7. ATPcytidine 5-Phosphotransferase, EC 2.7.1.213, 2.7.1.48
   ATP + Cytidine => ADP + CMP + H+  (cytosol)
   Genes: CN44_RS07745

8. cytidine kinase (GTP), EC 2.7.1.213, 2.7.1.48
   Cytidine + GTP => CMP + GDP + H+  (cytosol)
   Genes: CN44_RS07745

9. Cytidylate Kinase (CMP), EC 2.7.4.14, 2.7.4.25
   ATP + CMP <=> ADP + CDP  (cytosol)
   Genes: CN44_RS09655

10. adenylate kinase (CTP)
   AMP + CTP <=> ADP + CDP  (cytosol)
   Genes: 1105121.3.247_17.peg

11. Nucleoside-Diphosphate Kinase (ATP:CDP), EC 2.7.4.6
   ATP + CDP <=> ADP + CTP  (cytosol)
   Genes: CN44_RS12110

12. ribonucleoside-triphosphate reductase (CTP), EC 1.17.4.2
   CTP + Reduced thioredoxin => dCTP + H2O + Oxidized thioredoxin  (cytosol)
   Genes: CN44_RS04330

13. adenylate kinase (dCTP)
   AMP + dCTP <=> ADP + dCDP  (cytosol)
   Genes: 1105121.3.247_17.peg

14. Cytidylate Kinase (dCMP), EC 2.7.4.13, 2.7.4.14, 2.7.4.25
   ATP + dCMP <=> ADP + dCDP  (cytosol)
   Genes: CN44_RS09655

15. Nucleoside-Diphosphate Kinase (ATP:dCDP), EC 2.7.4.6
   ATP + dCDP <=> ADP + dCTP  (cytosol)
   Genes: CN44_RS12110

16. Ribonucleoside-Diphosphate Reductase (CDP), EC 1.17.4.1
   CDP + Reduced thioredoxin => dCDP + H2O + Oxidized thioredoxin  (cytosol)
   Genes: CN44_RS04140 and CN44_RS07880 and CN44_RS07875

17. Deoxyguanylate Kinase (dGMP:ATP), EC 2.7.4.12, 2.7.4.13, 2.7.4.8
   ATP + dGMP <=> ADP + dGDP  (cytosol)
   Genes: CN44_RS10260

18. adenylate kinase (dGTP)
   AMP + dGTP <=> ADP + dGDP  (cytosol)
   Genes: 1105121.3.247_17.peg

19. Nucleoside-Diphosphate Kinase (ATP:dGDP), EC 2.7.4.6
   ATP + dGDP <=> ADP + dGTP  (cytosol)
   Genes: CN44_RS12110

20. Deoxyuridine Kinase (ATP:Deoxyuridine), EC 2.7.1.145, 2.7.1.21
   ATP + Deoxyuridine => ADP + dUMP + H+  (cytosol)
   Genes: CN44_RS11380

21. Thymidylate Synthase, EC 2.1.1.45
   dUMP + 5,10-Methylenetetrahydrofolate => 7,8-Dihydrofolate + dTMP  (cytosol)
   Genes: 1105121.3.655_20.peg

22. DTMP Kinase, EC 2.7.4.12, 2.7.4.13, 2.7.4.9
   ATP + dTMP => ADP + dTDP  (cytosol)
   Genes: CN44_RS08595

23. adenylate kinase (dTTP)
   AMP + dTTP <=> ADP + dTDP  (cytosol)
   Genes: 1105121.3.247_17.peg

24. Nucleoside-Diphosphate Kinase (ATP:dTDP), EC 2.7.4.6
   ATP + dTDP <=> ADP + dTTP  (cytosol)
   Genes: CN44_RS12110

25. Deoxyuridine Phosphorylase, EC 2.4.2.1, 2.4.2.2, 2.4.2.3, 2.4.2.4
   Deoxyuridine + phosphate <=> 2-Deoxy-D-ribose 1-phosphate + uracil  (cytosol)
   Genes: (CN44_RS08110 or CN44_RS08090) or CN44_RS08140

26. Nucleoside-Diphosphate Kinase (ATP:GDP), EC 2.7.4.6
   ATP + GDP <=> ADP + GTP  (cytosol)
   Genes: CN44_RS12110

27. Nucleoside-Diphosphate Kinase (ATP:UDP), EC 2.7.4.6
   ATP + UDP <=> ADP + UTP  (cytosol)
   Genes: 1105121.3.1891_16.peg

28. CTP Synthase (NH3), EC 6.3.4.2
   ATP + Ammonium + UTP => ADP + CTP + 2 H+ + phosphate  (cytosol)
   Genes: CN44_RS05560

29. UTPcytidine 5-phosphotransferase, EC 2.7.1.48
   Cytidine + UTP => CMP + H+ + UDP  (cytosol)
   Genes: CN44_RS07745

30. ribonucleoside-triphosphate reductase (UTP), EC 1.17.4.2
   Reduced thioredoxin + UTP => dUTP + H2O + Oxidized thioredoxin  (cytosol)
   Genes: CN44_RS04330

31. adenylate kinase (dUTP)
   AMP + dUTP <=> ADP + dUDP  (cytosol)
   Genes: 1105121.3.247_17.peg

32. Nucleoside-Diphosphate Kinase (ATP:dUDP), EC 2.7.4.6
   ATP + dUDP <=> ADP + dUTP  (cytosol)
   Genes: CN44_RS12110

33. Uridine triphosphate:AMP phosphotransferase, EC 2.7.4.10
   AMP + UTP <=> ADP + UDP  (cytosol)
   Genes: 1105121.3.247_17.peg

34. Purine-Nucleoside Phosphorylase (Adenosine), EC 2.4.2.1
   Adenosine + phosphate <=> Adenine + alpha-D-Ribose 1-phosphate  (cytosol)
   Genes: CN44_RS08090 or CN44_RS08110

35. Purine-Nucleoside Phosphorylase (Xanthosine), EC 2.4.2.-, 2.4.2.1
   phosphate + xanthosine <=> alpha-D-Ribose 1-phosphate + Xanthine  (cytosol)
   Genes: CN44_RS08110 or CN44_RS08090

36. Ribonucleoside-Diphosphate Reductase (ADP), EC 1.17.4.1
   ADP + Reduced thioredoxin => dADP + H2O + Oxidized thioredoxin  (cytosol)
   Genes: CN44_RS07880 and CN44_RS07875 and CN44_RS04140

37. adenylate kinase (dATP)
   AMP + dATP <=> ADP + dADP  (cytosol)
   Genes: 1105121.3.247_17.peg

38. guanylate kinase (GMPdATP), EC 2.7.4.8
   dATP + GMP <=> dADP + GDP  (cytosol)
   Genes: CN44_RS10260

39. Nucleoside-Diphosphate Kinase (ATP:dADP), EC 2.7.4.6
   ATP + dADP <=> ADP + dATP  (cytosol)
   Genes: CN44_RS12110

40. ATP:AMP Phosphotransferase Ec:2.7.4.11
   ATP + dAMP(2-) <=> ADP + dADP  (cytosol)
   Genes: CN44_RS04465

41. Ribonucleoside-Diphosphate Reductase (GDP), EC 1.17.4.1
   GDP + Reduced thioredoxin => dGDP + H2O + Oxidized thioredoxin  (cytosol)
   Genes: CN44_RS07880 and CN44_RS07875 and CN44_RS04140

42. Ribonucleoside-Diphosphate Reductase (UDP), EC 1.17.4.1
   Reduced thioredoxin + UDP => dUDP + H2O + Oxidized thioredoxin  (cytosol)
   Genes: CN44_RS04140 and CN44_RS07875 and CN44_RS07880

43. ribonucleoside-triphosphate reductase (ATP), EC 1.17.4.2
   ATP + Reduced thioredoxin => dATP + H2O + Oxidized thioredoxin  (cytosol)
   Genes: CN44_RS04330

44. ribonucleoside-triphosphate reductase (GTP), EC 1.17.4.2
   GTP + Reduced thioredoxin => dGTP + H2O + Oxidized thioredoxin  (cytosol)
   Genes: CN44_RS04330

45. Thymidine Kinase (ATP:Thymidine), EC 2.7.1.145, 2.7.1.21
   ATP + Thymidine => ADP + dTMP + H+  (cytosol)
   Genes: CN44_RS11380

46. UMP Kinase, EC 2.7.4.14, 2.7.4.22, 2.7.4.4
   ATP + UMP <=> ADP + UDP  (cytosol)

47. Adenylosuccinate Synthase, EC 6.3.4.4
   L-aspartate + GTP + IMP => N6-(1,2-Dicarboxyethyl)-AMP + GDP + 2 H+ + phosphate  (cytosol)
   Genes: 1105121.3.22.peg

48. ITPcytidine 5-phosphotransferase, EC 2.7.4.14
   Cytidine + ITP(3-) => CMP + H+ + IDP(3-)  (cytosol)
   Genes: CN44_RS09655

49. Nucleoside-Diphosphate Kinase (ATP:IDP), EC 2.7.4.6
   ATP + IDP(3-) <=> ADP + ITP(3-)  (cytosol)
   Genes: CN44_RS12110

50. Guanylate Kinase (GMP:ATP), EC 2.7.4.8
   ATP + GMP <=> ADP + GDP  (cytosol)
   Genes: CN44_RS10260

51. GMP Reductase, EC 1.7.1.7
   GMP + 2 H+ + NADPH => IMP + NADP+ + Ammonium  (cytosol)
   Genes: 1105121.3.938.peg

52. IMP Dehydrogenase, EC 1.1.1.205
   H2O + IMP + NAD+ => H+ + NADH + Xanthosine 5-phosphate  (cytosol)
   Genes: 1105121.3.790_19.peg

53. GMP Synthase, EC 6.3.5.2
   ATP + L-glutamine + H2O + Xanthosine 5-phosphate => AMP + L-glutamate + GMP + 2 H+ + Diphosphate  (cytosol)
   Genes: 1105121.3.2163_17.peg or 1105121.3.731.peg

Genes: 1105121.3.247_17.peg, CN44_RS04465, CN44_RS11045, CN44_RS08830, 1105121.3.22.peg, CN44_RS05560, CN44_RS07745, CN44_RS09655, CN44_RS10260, CN44_RS08595, CN44_RS11380, CN44_RS08110, CN44_RS08090, CN44_RS08140, 1105121.3.938.peg, 1105121.3.2163_17.peg, 1105121.3.731.peg, 1105121.3.790_19.peg, CN44_RS12110, 1105121.3.1891_16.peg, CN44_RS07880, CN44_RS07875, CN44_RS04140, CN44_RS04330, 1105121.3.655_20.peg

Subsystem: Nucleotide interconversion